# Isoleucine Biosynthesis (SMP0398863, PW409747)

Organism: Fusobacterium nucleatum subsp. animalis D11
Category: Metabolite Pathway / Metabolic
Propagated by homology from SMP0000838

## Description
Isoleucine biosynthesis begins with L-threonine from the threonine biosynthesis pathway. L-threonine interacts with threonine dehydratase biosynthetic releasing water, a hydrogen ion and (2Z)-2-aminobut-2-enoate. The latter is isomerized into a 2-iminobutanoate which interacts with water and a hydrogen ion spontaneously, resulting in the release of ammonium and 2-ketobutyric acid. 2-ketobutyric acid reacts with pyruvic acid and hydrogen ions through an acetohydroxybutanoate synthase / acetolactate synthase 2 resulting in carbon dioxide and (S)-2-Aceto-2-hydroxybutanoic acid. (S)-2-Aceto-2-hydroxybutanoic acid is reduced by an NADPH driven acetohydroxy acid isomeroreductase releasing NADP and acetohydroxy acid isomeroreductase. The latter compound is dehydrated by a dihydroxy acid dehydratase resulting in 3-methyl-2-oxovaleric acid. This compound reacts in a reversible reaction with L-glutamic acid through a Branched-chain-amino-acid aminotransferase resulting in oxoglutaric acid and L-isoleucine. L-isoleucine can also be transported into the cytoplasm through two different methods: a branched chain amino acid ABC transporter or a branched chain amino acid transporter BrnQy.